Exchange and demand reactions in Lactiplantibacillus plantarum
Subsystem of Lactobacillus plantarum strain Nizo2263 (Tjmoutinho/Lactobacillus), a genome-scale metabolic model of Lactiplantibacillus plantarum. It holds 102 reactions.

Boundary reactions, extracellular, both ways: H+; L-methionine R-oxide; Pb; Glycine; L-alanylglycine; ala-L-Thr-L; ala-L-glu-L; Salicin; Cd2+; GLUM; D-Fructose; Glycerol-3-phosphate; H2O; L-Glutamate; Na+; Cu2+; L-Arabinose; D-Mannitol; Cys-Gly; GLCN; NH3; Fe2+; Maltose; Glycerol; Gly-Met; Phosphate; L-Methionine; Choline sulfate; Zn2+; Choline; ala-L-asp-L; Sucrose; Dulcose; Gly-Phe; D-Serine; L-Serine; Xylose; Ferrichrome; D-Methionine; N-Acetyl-D-glucosamine; Butyro-betaine; Gly-Cys; Ursin; XAN; Gly-Gln; Allantoin; Riboflavin; Sorbitol; D-Alanine; Galactose; L-Malate; 2-Oxoglutarate; Cytosine; Mg; D-Mannose; Thiamin; L-Lactate; L-Lysine; BET; Gly-Tyr; fe3; Mn2+; Co2+; ARSENOBETAINE; L-Methionine S-oxide; Hg2+; Ala-Leu; gly-asp-L; D-Glucose; TRHL; D-Ribose; HYXN; crotonobetaine; gly-pro-L; Gly-Leu; BIOT; O2; gly-glu-L; Ala-Gln; Uracil; L-Glutamine; met-L-ala-L; gly-asn-L; K+; Ala-His; CELB; L-Inositol; CO2; Spermidine; L-Isoleucine; PAN; Nicotinamide ribonucleotide; Sulfate; Heme; ocdca; Lanosterol; L-Valine; Folate; Menaquinone 7; Cl-; Ca2+.
Boundary reactions, cytosol, both ways: Biomass.